A KEGG organism pathway
Organism: Wolbachia endosymbiont of Drosophila aff. chauvacae BK-2020 (Prokaryotes > Bacteria > Alphaproteobacteria > Wolbachia)
Derived from the reference map by orthology, which does not show that the pathway is active here.

## Reaction sequence 1
Step 1: 5-Phospho-alpha-D-ribose 1-diphosphate + L-Glutamine => 5-Phosphoribosylamine. 5-Phosphoribosylamine + Diphosphate + L-Glutamate <=> L-Glutamine + 5-Phospho-alpha-D-ribose 1-diphosphate + H2O (R01072, EC 2.4.2.14). Catalysed by amidophosphoribosyltransferase: purF (R0F62_01895).
Step 2: 5-Phosphoribosylamine => 5'-Phosphoribosylglycinamide. ATP + 5-Phosphoribosylamine + Glycine <=> ADP + Orthophosphate + 5'-Phosphoribosylglycinamide (R04144, EC 6.3.4.13). Catalysed by phosphoribosylamine---glycine ligase: purD (R0F62_00675).
Step 3: 5'-Phosphoribosylglycinamide => 5'-Phosphoribosyl-N-formylglycinamide. 10-Formyltetrahydrofolate + 5'-Phosphoribosylglycinamide <=> Tetrahydrofolate + 5'-Phosphoribosyl-N-formylglycinamide (R04325, EC 2.1.2.2). Catalysed by phosphoribosylglycinamide formyltransferase 1: purN (R0F62_03630).
Step 4: 5'-Phosphoribosyl-N-formylglycinamide => 2-(Formamido)-N1-(5'-phosphoribosyl)acetamidine. ATP + 5'-Phosphoribosyl-N-formylglycinamide + L-Glutamine + H2O <=> ADP + Orthophosphate + 2-(Formamido)-N1-(5'-phosphoribosyl)acetamidine + L-Glutamate (R04463, EC 6.3.5.3). Catalysed by phosphoribosylformylglycinamidine synthase subunit PurQ / glutaminase: R0F62_02325; phosphoribosylformylglycinamidine synthase subunit PurSL: R0F62_02890.
Step 5: 2-(Formamido)-N1-(5'-phosphoribosyl)acetamidine => Aminoimidazole ribotide. ATP + 2-(Formamido)-N1-(5'-phosphoribosyl)acetamidine <=> ADP + Orthophosphate + Aminoimidazole ribotide (R04208, EC 6.3.3.1). Catalysed by phosphoribosylformylglycinamidine cyclo-ligase: purM (R0F62_02295).
Step 6: Aminoimidazole ribotide => 5-Carboxyamino-1-(5-phospho-D-ribosyl)imidazole. ATP + Aminoimidazole ribotide + HCO3- <=> ADP + Orthophosphate + 5-Carboxyamino-1-(5-phospho-D-ribosyl)imidazole (R07404, EC 6.3.4.18). Catalysed by 5-(carboxyamino)imidazole ribonucleotide synthase: R0F62_01705.
Step 7: 5-Carboxyamino-1-(5-phospho-D-ribosyl)imidazole <=> 1-(5-Phospho-D-ribosyl)-5-amino-4-imidazolecarboxylate (R07405, EC 5.4.99.18). Catalysed by 5-(carboxyamino)imidazole ribonucleotide mutase: purE (R0F62_00895).
Step 8: 1-(5-Phospho-D-ribosyl)-5-amino-4-imidazolecarboxylate <=> 1-(5'-Phosphoribosyl)-5-amino-4-(N-succinocarboxamide)-imidazole. ATP + 1-(5-Phospho-D-ribosyl)-5-amino-4-imidazolecarboxylate + L-Aspartate <=> ADP + Orthophosphate + 1-(5'-Phosphoribosyl)-5-amino-4-(N-succinocarboxamide)-imidazole (R04591, EC 6.3.2.6). Catalysed by phosphoribosylaminoimidazole-succinocarboxamide synthase: R0F62_02300.
Step 9: 1-(5'-Phosphoribosyl)-5-amino-4-(N-succinocarboxamide)-imidazole <=> 1-(5'-Phosphoribosyl)-5-amino-4-imidazolecarboxamide. 1-(5'-Phosphoribosyl)-5-amino-4-(N-succinocarboxamide)-imidazole <=> Fumarate + 1-(5'-Phosphoribosyl)-5-amino-4-imidazolecarboxamide (R04559, EC 4.3.2.2). Catalysed by adenylosuccinate lyase: purB (R0F62_03520).
Step 10: 1-(5'-Phosphoribosyl)-5-amino-4-imidazolecarboxamide => 1-(5'-Phosphoribosyl)-5-formamido-4-imidazolecarboxamide. 10-Formyltetrahydrofolate + 1-(5'-Phosphoribosyl)-5-amino-4-imidazolecarboxamide <=> Tetrahydrofolate + 1-(5'-Phosphoribosyl)-5-formamido-4-imidazolecarboxamide (R04560, EC 2.1.2.3). Catalysed by phosphoribosylaminoimidazolecarboxamide formyltransferase / IMP cyclohydrolase: purH (R0F62_03140).
Step 11: 1-(5'-Phosphoribosyl)-5-formamido-4-imidazolecarboxamide <=> IMP. IMP + H2O <=> 1-(5'-Phosphoribosyl)-5-formamido-4-imidazolecarboxamide (R01127, EC 3.5.4.10). Catalysed by phosphoribosylaminoimidazolecarboxamide formyltransferase / IMP cyclohydrolase: purH.

## Reaction sequence 2
Step 1: IMP => Xanthosine 5'-phosphate. IMP + NAD+ + H2O <=> Xanthosine 5'-phosphate + NADH + H+ (R01130, EC 1.1.1.205). Catalysed by IMP dehydrogenase: guaB (R0F62_00405).
Step 2: Xanthosine 5'-phosphate => GMP. ATP + Xanthosine 5'-phosphate + Ammonia <=> AMP + Diphosphate + GMP (R01230, EC 6.3.5.2). Catalysed by GMP synthase (glutamine-hydrolysing): guaA (R0F62_06410). Alternatively: ATP + Xanthosine 5'-phosphate + L-Glutamine + H2O <=> AMP + Diphosphate + GMP + L-Glutamate (R01231, EC 6.3.5.2). Catalysed by GMP synthase (glutamine-hydrolysing): guaA.
Step 3: GMP <=> GDP. ATP + GMP <=> ADP + GDP (R00332, EC 2.7.4.8). Catalysed by guanylate kinase: gmk (R0F62_05360).
Step 4: GDP <=> GTP. ATP + GDP <=> ADP + GTP (R00330, EC 2.7.4.6). Catalysed by nucleoside-diphosphate kinase: ndk (R0F62_01510).

## Reaction sequence 3
Step 1: IMP => N6-(1,2-Dicarboxyethyl)-AMP. GTP + IMP + L-Aspartate <=> GDP + Orthophosphate + N6-(1,2-Dicarboxyethyl)-AMP (R01135, EC 6.3.4.4). Catalysed by adenylosuccinate synthase: R0F62_04595.
Step 2: N6-(1,2-Dicarboxyethyl)-AMP => AMP. N6-(1,2-Dicarboxyethyl)-AMP <=> Fumarate + AMP (R01083, EC 4.3.2.2). Catalysed by adenylosuccinate lyase: purB.
Step 3: AMP <=> ADP. ATP + AMP <=> 2 ADP (R00127, EC 2.7.4.3). Catalysed by adenylate kinase: R0F62_05080.
Step 4: ADP <=> ATP. ATP + NDP <=> ADP + Nucleoside triphosphate (R00331, EC 2.7.4.6). Catalysed by nucleoside-diphosphate kinase: ndk.

## Reaction sequence 4
Step 1: ADP => dADP. dADP + Thioredoxin disulfide + H2O <=> Thioredoxin + ADP (R02017, EC 1.17.4.1). Catalysed by ribonucleoside-diphosphate reductase alpha chain: R0F62_06405; ribonucleoside-diphosphate reductase beta chain: R0F62_06315.
Step 2: dADP <=> dATP. ATP + dADP <=> ADP + dATP (R01137, EC 2.7.4.6). Catalysed by nucleoside-diphosphate kinase: ndk.
Step 3: New starting compound: GDP => dGDP. dGDP + Thioredoxin disulfide + H2O <=> GDP + Thioredoxin (R02019, EC 1.17.4.1). Catalysed by ribonucleoside-diphosphate reductase alpha chain: R0F62_06405; ribonucleoside-diphosphate reductase beta chain: R0F62_06315.
Step 4: dGDP <=> dGTP. ATP + dGDP <=> ADP + dGTP (R01857, EC 2.7.4.6). Catalysed by nucleoside-diphosphate kinase: ndk.
Step 5: New starting compound: CDP => dCDP. dCDP + Thioredoxin disulfide + H2O <=> Thioredoxin + CDP (R02024, EC 1.17.4.1). Catalysed by ribonucleoside-diphosphate reductase alpha chain: R0F62_06405; ribonucleoside-diphosphate reductase beta chain: R0F62_06315.
Step 6: dCDP => dCTP. ATP + dCDP <=> ADP + dCTP (R02326, EC 2.7.4.6). Catalysed by nucleoside-diphosphate kinase: ndk.
Step 7: New starting compound: UDP => dUDP. dUDP + Thioredoxin disulfide + H2O <=> Thioredoxin + UDP (R02018, EC 1.17.4.1). Catalysed by ribonucleoside-diphosphate reductase alpha chain: R0F62_06405; ribonucleoside-diphosphate reductase beta chain: R0F62_06315.
Step 8: dUDP => dUTP. ATP + dUDP <=> ADP + dUTP (R02331, EC 2.7.4.6). Catalysed by nucleoside-diphosphate kinase: ndk.

## Further reactions
* IMP => Inosine. IMP + H2O <=> Inosine + Orthophosphate (R01126, EC 3.1.3.5). Catalysed by 5'/3'-nucleotidase: surE (R0F62_02030).
* AMP => Adenosine. AMP + H2O <=> Adenosine + Orthophosphate (R00183, EC 3.1.3.5). Catalysed by 5'/3'-nucleotidase: surE.
* GMP => Guanosine. GMP + H2O <=> Guanosine + Orthophosphate (R01227, EC 3.1.3.5). Catalysed by 5'/3'-nucleotidase: surE.
* D-Ribose 5-phosphate => 5-Phospho-alpha-D-ribose 1-diphosphate. ATP + D-Ribose 5-phosphate <=> AMP + 5-Phospho-alpha-D-ribose 1-diphosphate (R01049, EC 2.7.6.1). Catalysed by ribose-phosphate pyrophosphokinase: R0F62_00660.
* dAMP <=> dADP. ATP + dAMP <=> ADP + dADP (R01547, EC 2.7.4.3). Catalysed by adenylate kinase: R0F62_05080.
* dAMP <=> Deoxyadenosine. dAMP + H2O <=> Deoxyadenosine + Orthophosphate (R02088, EC 3.1.3.5). Catalysed by 5'/3'-nucleotidase: surE.
* Xanthosine 5'-phosphate => Xanthosine. Xanthosine 5'-phosphate + H2O <=> Xanthosine + Orthophosphate (R02719, EC 3.1.3.5). Catalysed by 5'/3'-nucleotidase: surE.
* dGMP <=> Deoxyguanosine. dGMP + H2O <=> Deoxyguanosine + Orthophosphate (R01968, EC 3.1.3.5). Catalysed by 5'/3'-nucleotidase: surE.
* dGMP <=> dGDP. ATP + dGMP <=> ADP + dGDP (R02090, EC 2.7.4.8). Catalysed by guanylate kinase: gmk.
* N6-Succino-2-amino-2'-deoxyadenylate => dZMP. N6-Succino-2-amino-2'-deoxyadenylate <=> dZMP + Fumarate (R12851, EC 4.3.2.2). Catalysed by adenylosuccinate lyase: purB.
* dZMP => dZDP. dZMP + ATP <=> dZDP + ADP (R12852, EC 2.7.4.8). Catalysed by guanylate kinase: gmk.
* dZDP => dZTP. dZDP + ATP <=> dZTP + ADP (R12853, EC 2.7.4.6). Catalysed by nucleoside-diphosphate kinase: ndk.
* dGTP => Deoxyguanosine. dGTP + H2O <=> Deoxyguanosine + Triphosphate (R01856, EC 3.1.5.1). Catalysed by dGTPase: R0F62_03895.
* IDP <=> ITP. ATP + IDP <=> ADP + ITP (R00722, EC 2.7.4.6). Catalysed by nucleoside-diphosphate kinase: ndk.
* dIDP <=> dITP. ATP + dIDP <=> ADP + dITP (R03530, EC 2.7.4.6). Catalysed by nucleoside-diphosphate kinase: ndk.
* 3'-AMP => Adenosine. 3'-AMP + H2O <=> Adenosine + Orthophosphate (R01562, EC 3.1.3.6). Catalysed by 5'/3'-nucleotidase: surE.
* Guanosine 3'-phosphate => Guanosine. Guanosine 3'-phosphate + H2O <=> Guanosine + Orthophosphate (R02148, EC 3.1.3.6). Catalysed by 5'/3'-nucleotidase: surE.

The pathway described above: Purine metabolism - Wolbachia endosymbiont of Drosophila aff. chauvacae BK-2020
KEGG pathway wedc00230
Class: Metabolism > Nucleotide metabolism

## Modules complete in this genome
* De novo purine biosynthesis, PRPP + glutamine => IMP (M00048)
* Adenine ribonucleotide biosynthesis, IMP => ADP,ATP (M00049)
* Guanine ribonucleotide biosynthesis, IMP => GDP,GTP (M00050)
* Deoxyribonucleotide biosynthesis, ADP/GDP/CDP/UDP => dATP/dGTP/dCTP/dUTP (M00053)
* PRPP biosynthesis, ribose-5P => PRPP (M00005)
